A KEGG organism pathway
Organism: Prescottella defluvii (Prokaryotes > Bacteria > Actinomycetota > Prescottella)
Derived from the reference map by orthology, which does not show that the pathway is active here.
Only part of this genome's gene assignments is listed here. (part 2 of 2)

Further reactions
* Pyruvate <=> Acetyl-CoA. Pyruvate + CoA + NAD+ <=> Acetyl-CoA + CO2 + NADH + H+ (R00209, EC 1.2.1.104). Catalysed by pyruvate dehydrogenase E1 component subunit alpha: pdhA (P9209_01270); dihydrolipoyl dehydrogenase: lpdA.
* Isopentenyl diphosphate + Geranyl diphosphate <=> 2-cis,6-trans-Farnesyl diphosphate. Geranyl diphosphate + Isopentenyl diphosphate <=> 2-cis,6-trans-Farnesyl diphosphate + Diphosphate (R08528, EC 2.5.1.68). Catalysed by short-chain Z-isoprenyl diphosphate synthase: P9209_25610.
* Dimethylallyl diphosphate <=> tRNA containing 6-isopentenyladenosine. Dimethylallyl diphosphate + tRNA adenine <=> Diphosphate + tRNA containing 6-isopentenyladenosine (R01122, EC 2.5.1.75). Catalysed by tRNA dimethylallyltransferase: miaA (P9209_21420).
* Dimethylallyl diphosphate <=> 1-Hydroxy-2-methyl-2-butenyl 4-diphosphate. Dimethylallyl diphosphate + 2 Oxidized ferredoxin + H2O <=> 1-Hydroxy-2-methyl-2-butenyl 4-diphosphate + 2 Reduced ferredoxin + 2 H+ (R08210, EC 1.17.7.4). Catalysed by 4-hydroxy-3-methylbut-2-en-1-yl diphosphate reductase: P9209_25515.
* Menaquinone <=> Menaquinol. Menaquinone + H+ + NADH <=> Menaquinol + NAD+ (R02964, EC 1.6.5.2). Catalysed by NAD(P)H dehydrogenase (quinone): wrbA (P9209_11235); NAD(P)H dehydrogenase (quinone): P9209_08955.
* Phylloquinol <=> Phylloquinone. Phylloquinone + NADH + H+ <=> Phylloquinol + NAD+ (R03816, EC 1.6.5.2). Catalysed by NAD(P)H dehydrogenase (quinone): wrbA; NAD(P)H dehydrogenase (quinone): P9209_08955.
* 2-Oxoglutarate <=> Succinyl-CoA. 2-Oxoglutarate + CoA + NAD+ <=> Succinyl-CoA + CO2 + NADH + H+ (R08549, EC 1.2.1.105). Catalysed by dihydrolipoyl dehydrogenase: lpdA.
* L-Glutamate <=> 2-Oxoglutarate. 2 L-Glutamate + NADP+ <=> L-Glutamine + 2-Oxoglutarate + NADPH + H+ (R00114, EC 1.4.1.13). Catalysed by glutamate synthase (NADPH) small chain: P9209_03260, P9209_17565.
* L-Glutamate <=> L-Glutamyl 5-phosphate. ATP + L-Glutamate <=> ADP + L-Glutamyl 5-phosphate (R00239, EC 2.7.2.11). Catalysed by glutamate 5-kinase: proB (P9209_14215).
* L-Glutamate + L-Aspartate 4-semialdehyde <=> 2-Oxoglutarate + L-2,4-Diaminobutanoate (R06977, EC 2.6.1.76). Catalysed by diaminobutyrate-2-oxoglutarate transaminase: ectB (P9209_14240).
* Protoporphyrin <=> Magnesium protoporphyrin. ATP + Protoporphyrin + Magnesium cation + H2O <=> ADP + Orthophosphate + Magnesium protoporphyrin + 2 H+ (R03877, EC 6.6.1.1). Catalysed by magnesium chelatase subunit D: P9209_22180; magnesium chelatase subunit I: P9209_26370.
* Heme <=> Biliverdin. Heme + 6 Reduced ferredoxin + 3 Oxygen + 6 H+ <=> Biliverdin + Fe2+ + CO + 6 Oxidized ferredoxin + 3 H2O (R11579, EC 1.14.15.20). Catalysed by heme oxygenase (biliverdin-producing, ferredoxin): P9209_19555.
* 3-Phospho-D-glycerate <=> 3-Phospho-D-glyceroyl phosphate. ATP + 3-Phospho-D-glycerate <=> ADP + 3-Phospho-D-glyceroyl phosphate (R01512, EC 2.7.2.3). Catalysed by phosphoglycerate kinase: P9209_20090.
* 3-Phospho-D-glycerate <=> 3-Phosphonooxypyruvate. 3-Phospho-D-glycerate + NAD+ <=> 3-Phosphonooxypyruvate + NADH + H+ (R01513, EC 1.1.1.95). Catalysed by D-3-phosphoglycerate dehydrogenase / 2-oxoglutarate reductase: serA (P9209_13095).
* O-Phospho-L-serine <=> 3-Phosphonooxypyruvate. O-Phospho-L-serine + 2-Oxoglutarate <=> 3-Phosphonooxypyruvate + L-Glutamate (R04173, EC 2.6.1.52). Catalysed by phosphoserine aminotransferase: serC (P9209_27340).
* L-Serine <=> L-Cysteine. L-Serine + Hydrogen sulfide <=> L-Cysteine + H2O (R00891, EC 4.2.1.22). Catalysed by cystathionine beta-synthase: P9209_25685.
* L-Serine <=> L-Cystathionine. L-Serine + L-Homocysteine <=> L-Cystathionine + H2O (R01290, EC 4.2.1.22). Catalysed by cystathionine beta-synthase: P9209_25685.
* 2-Oxo-5-methylthiopentanoic acid <=> Homomethionine. 2-Oxo-5-methylthiopentanoic acid + L-Amino acid <=> Homomethionine + 2-Oxo acid (R08622, EC 2.6.1.-). Catalysed by branched-chain amino acid aminotransferase: P9209_08435, P9209_15055.
* L-Homocysteine <=> L-Methionine. 5-Methyltetrahydropteroyltri-L-glutamate + L-Homocysteine <=> Tetrahydropteroyltri-L-glutamate + L-Methionine (R04405, EC 2.1.1.14). Catalysed by 5-methyltetrahydropteroyltriglutamate--homocysteine methyltransferase: metE (P9209_27735).
* D-Glycerate <=> 2-Phospho-D-glycerate. D-Glycerate + ATP <=> 2-Phospho-D-glycerate + ADP (R08572, EC 2.7.1.165). Catalysed by glycerate 2-kinase: P9209_15085.
* 2-Phospho-D-glycerate <=> 3-Phospho-D-glycerate (R01518, EC 5.4.2.11). Catalysed by 2,3-bisphosphoglycerate-dependent phosphoglycerate mutase: P9209_09335.
* Ammonia <=> L-Glutamine. L-Glutamine + H2O <=> L-Glutamate + Ammonia (R00256, EC 3.5.1.2). Catalysed by glutaminase: glsA (P9209_21095); phosphoribosylformylglycinamidine synthase subunit PurQ / glutaminase: purQ (P9209_28260).
* L-Proline <=> (S)-1-Pyrroline-5-carboxylate. L-Proline + NAD+ <=> (S)-1-Pyrroline-5-carboxylate + NADH + H+ (R01248, EC 1.5.1.2). Catalysed by pyrroline-5-carboxylate reductase: proC (P9209_09395).
* L-Proline <=> (S)-1-Pyrroline-5-carboxylate. L-Proline + NADP+ <=> (S)-1-Pyrroline-5-carboxylate + NADPH + H+ (R01251, EC 1.5.1.2). Catalysed by pyrroline-5-carboxylate reductase: proC.
* ATP + Glycerol <=> ADP + sn-Glycerol 3-phosphate (R00847, EC 2.7.1.30). Catalysed by glycerol kinase: glpK (P9209_11555).
* Links sn-Glycerol 3-phosphate and Glycerol. sn-Glycerol 3-phosphate + H2O <=> Glycerol + Orthophosphate (R00841, EC 3.1.3.21). Catalysed by glycerol-1-phosphatase: P9209_17925.
* Links 1-Acylglycerol and Glycerol. 1-Acylglycerol + H2O <=> Glycerol + Fatty acid (R01351, EC 3.1.1.23). Catalysed by acylglycerol lipase: P9209_06630.
* Links D-Glyceraldehyde and D-Glycerate. D-Glyceraldehyde + NAD+ + H2O <=> D-Glycerate + NADH + H+ (R01752, EC 1.2.1.3). Catalysed by aldehyde dehydrogenase (NAD+): P9209_10875, P9209_12470, P9209_25170.
* Links Triacylglycerol and 1,2-Diacyl-sn-glycerol. Triacylglycerol + H2O <=> 1,2-Diacyl-sn-glycerol + Fatty acid (R02250, EC 3.1.1.3). Catalysed by triacylglycerol lipase: P9209_04950, P9209_21325, P9209_29670.
* Phosphatidate <=> 1-Acyl-sn-glycerol 3-phosphate. Phosphatidate + CoA <=> 1-Acyl-sn-glycerol 3-phosphate + Acyl-CoA (R02241, EC 2.3.1.51). Catalysed by 1-acyl-sn-glycerol-3-phosphate acyltransferase: P9209_15235.
* Phosphatidylcholine <=> 1,2-Diacyl-sn-glycerol. Phosphatidylcholine + H2O <=> 1,2-Diacyl-sn-glycerol + Choline phosphate (R01312, EC 3.1.4.3). Catalysed by phospholipase C: P9209_07220, P9209_25075, P9209_29135.
* Links Triacylglycerol and 1,2-Diacyl-sn-glycerol. Triacylglycerol + CoA <=> 1,2-Diacyl-sn-glycerol + Acyl-CoA (R02251, EC 2.3.1.20). Catalysed by wax synthase / diacylglycerol O-acyltransferase: P9209_07625; diacylglycerol O-acyltransferase / trehalose O-mycolyltransferase / mycolyltransferase Ag85: P9209_08600, P9209_20770, P9209_27290.
* Phosphatidylethanolamine <=> 1,2-Diacyl-sn-glycerol. Phosphatidylethanolamine + H2O <=> 1,2-Diacyl-sn-glycerol + Ethanolamine phosphate (R02052, EC 3.1.4.3). Catalysed by phospholipase C: P9209_07220, P9209_25075, P9209_29135.
* sn-Glycerol 3-phosphate <=> Glycerone phosphate. sn-Glycerol 3-phosphate + NAD+ <=> Glycerone phosphate + NADH + H+ (R00842, EC 1.1.1.94). Catalysed by glycerol-3-phosphate dehydrogenase (NAD(P)+): P9209_04935.
* sn-Glycerol 3-phosphate <=> Glycerone phosphate. sn-Glycerol 3-phosphate + NADP+ <=> Glycerone phosphate + NADPH + H+ (R00844, EC 1.1.1.94). Catalysed by glycerol-3-phosphate dehydrogenase (NAD(P)+): P9209_04935.
* sn-Glycerol 3-phosphate <=> Glycerone phosphate. sn-Glycerol 3-phosphate + FAD <=> Glycerone phosphate + FADH2 (R00848, EC 1.1.5.3). Catalysed by glycerol-3-phosphate dehydrogenase: P9209_11560.
* 2-Polyprenyl-6-methoxy-1,4-benzoquinone <=> 2-Polyprenyl-3-methyl-6-methoxy-1,4-benzoquinone. 2-Polyprenyl-6-methoxy-1,4-benzoquinone + S-Adenosyl-L-methionine <=> 2-Polyprenyl-3-methyl-6-methoxy-1,4-benzoquinone + S-Adenosyl-L-homocysteine (R08774). Catalysed by demethylmenaquinone methyltransferase / 2-methoxy-6-polyprenyl-1,4-benzoquinol methylase: P9209_09770.
* D-Fructose 6-phosphate <=> D-Fructose 1,6-bisphosphate. ATP + D-Fructose 6-phosphate <=> ADP + D-Fructose 1,6-bisphosphate (R00756, EC 2.7.1.11). Catalysed by ATP-dependent phosphofructokinase / diphosphate-dependent phosphofructokinase: P9209_13030.
* D-Fructose 1,6-bisphosphate <=> Glycerone phosphate + D-Glyceraldehyde 3-phosphate (R01068, EC 4.1.2.13). Catalysed by fructose-bisphosphate aldolase, class II: fbaA (P9209_08390).
* D-Glyceraldehyde 3-phosphate <=> Glycerone phosphate (R01015, EC 5.3.1.1). Catalysed by triosephosphate isomerase (TIM): tpiA (P9209_20085).
* D-Glyceraldehyde 3-phosphate <=> 3-Phospho-D-glyceroyl phosphate. D-Glyceraldehyde 3-phosphate + Orthophosphate + NAD+ <=> 3-Phospho-D-glyceroyl phosphate + NADH + H+ (R01061, EC 1.2.1.12). Catalysed by glyceraldehyde 3-phosphate dehydrogenase (phosphorylating): P9209_04240.
* D-Glyceraldehyde 3-phosphate + D-Fructose 6-phosphate <=> D-Erythrose 4-phosphate + D-Xylulose 5-phosphate. D-Fructose 6-phosphate + D-Glyceraldehyde 3-phosphate <=> D-Erythrose 4-phosphate + D-Xylulose 5-phosphate (R01067, EC 2.2.1.1). Catalysed by transketolase: P9209_15940, P9209_15945, tkt (P9209_19970).
* D-Glyceraldehyde 3-phosphate + Sedoheptulose 7-phosphate <=> D-Xylulose 5-phosphate + D-Ribose 5-phosphate. Sedoheptulose 7-phosphate + D-Glyceraldehyde 3-phosphate <=> D-Ribose 5-phosphate + D-Xylulose 5-phosphate (R01641, EC 2.2.1.1). Catalysed by transketolase: P9209_15940, P9209_15945, tkt.
* D-Ribose 5-phosphate <=> 5-Phospho-alpha-D-ribose 1-diphosphate. ATP + D-Ribose 5-phosphate <=> AMP + 5-Phospho-alpha-D-ribose 1-diphosphate (R01049, EC 2.7.6.1). Catalysed by ribose-phosphate pyrophosphokinase: P9209_25850.
* D-Ribose 5-phosphate <=> D-Ribulose 5-phosphate (R01056, EC 5.3.1.6). Catalysed by ribose 5-phosphate isomerase B: P9209_14045.
* D-Fructose 6-phosphate <=> D-Fructose 1,6-bisphosphate. D-Fructose 1,6-bisphosphate + H2O <=> D-Fructose 6-phosphate + Orthophosphate (R00762, EC 3.1.3.11). Catalysed by fructose-1,6-bisphosphatase II: glpX (P9209_25540).
* D-Fructose 6-phosphate <=> D-Fructose 1,6-bisphosphate. Diphosphate + D-Fructose 6-phosphate <=> Orthophosphate + D-Fructose 1,6-bisphosphate (R00764, EC 2.7.1.90). Catalysed by ATP-dependent phosphofructokinase / diphosphate-dependent phosphofructokinase: P9209_13030.
* 2-Oxoadipate <=> Glutaryl-CoA. 2-Oxoadipate + CoA + NAD+ <=> Glutaryl-CoA + CO2 + NADH + H+ (R01933, EC 1.2.1.-). Catalysed by dihydrolipoyl dehydrogenase: lpdA.
* Indole <=> L-Tryptophan. L-Serine + Indole <=> L-Tryptophan + H2O (R00674, EC 4.2.1.20). Catalysed by tryptophan synthase alpha chain: trpA; tryptophan synthase beta chain: trpB.
* Propanoyl-CoA <=> (S)-Methylmalonyl-CoA. ATP + Propanoyl-CoA + HCO3- <=> ADP + Orthophosphate + (S)-Methylmalonyl-CoA (R01859, EC 6.4.1.3). Catalysed by acetyl-CoA/propionyl-CoA carboxylase carboxyl transferase subunit: P9209_14730.
* Prephenate <=> 3-(4-Hydroxyphenyl)pyruvate. Prephenate + NAD+ <=> 3-(4-Hydroxyphenyl)pyruvate + CO2 + NADH + H+ (R01728, EC 1.3.1.12). Catalysed by prephenate dehydrogenase: P9209_01605.
* Isocitrate <=> Oxalosuccinate. Isocitrate + NADP+ <=> Oxalosuccinate + NADPH + H+ (R01899, EC 1.1.1.42). Catalysed by isocitrate dehydrogenase: P9209_11400.
* Oxalosuccinate <=> 2-Oxoglutarate. Oxalosuccinate <=> 2-Oxoglutarate + CO2 (R00268, EC 1.1.1.42). Catalysed by isocitrate dehydrogenase: P9209_11400.
* (S)-Malate <=> Oxaloacetate. (S)-Malate + Quinone <=> Oxaloacetate + Hydroquinone (R00361, EC 1.1.5.4). Catalysed by malate dehydrogenase (quinone): P9209_18025, mqo (P9209_22185).
* D-Glucose 1-phosphate <=> alpha-D-Glucose 6-phosphate (R00959, EC 5.4.2.2). Catalysed by phosphoglucomutase: pgm (P9209_12625).
* D-Glucose 1-phosphate <=> D-Glucose 6-phosphate (R08639, EC 5.4.2.2). Catalysed by phosphoglucomutase: pgm.
* D-Glucose 6-phosphate <=> D-Glucose. ATP + D-Glucose <=> ADP + D-Glucose 6-phosphate (R00299, EC 2.7.1.2). Catalysed by glucokinase: P9209_07460, P9209_15230.
* D-Glucose 6-phosphate <=> 1D-myo-Inositol 3-phosphate (R07324, EC 5.5.1.4). Catalysed by myo-inositol-1-phosphate synthase: P9209_04060.
* 1D-myo-Inositol 3-phosphate <=> myo-Inositol. 1D-myo-Inositol 3-phosphate + H2O <=> myo-Inositol + Orthophosphate (R01187, EC 3.1.3.25). Catalysed by myo-inositol-1(or 4)-monophosphatase: P9209_17490.
* alpha,alpha-Trehalose <=> D-Glucose. alpha,alpha-Trehalose + Orthophosphate <=> D-Glucose + beta-D-Glucose 1-phosphate (R02727, EC 2.4.1.64). Catalysed by alpha,alpha-trehalose phosphorylase: P9209_20150.
* Succinate <=> Succinyl-CoA. ATP + Succinate + CoA <=> ADP + Orthophosphate + Succinyl-CoA (R00405, EC 6.2.1.5). Catalysed by succinyl-CoA synthetase beta subunit: sucC (P9209_26425).
* Succinate <=> Fumarate. Quinone + Succinate <=> Hydroquinone + Fumarate (R02164, EC 1.3.5.1). Catalysed by succinate dehydrogenase flavoprotein subunit: P9209_16580; succinate dehydrogenase iron-sulfur subunit: P9209_11445; succinate dehydrogenase membrane anchor subunit: P9209_11455.
* Succinate <=> Succinyl-CoA. Succinyl-CoA + Acetate <=> Acetyl-CoA + Succinate (R10343, EC 2.8.3.18). Catalysed by succinyl-CoA:acetate CoA-transferase: P9209_04715.
* Aminofructose 6-phosphate <=> Iminoerythrose 4-phosphate. Aminofructose 6-phosphate + D-Ribose 5-phosphate <=> Iminoerythrose 4-phosphate + Sedoheptulose 7-phosphate (R06590, EC 2.2.1.1). Catalysed by transketolase: P9209_15940, P9209_15945, tkt.
* IMP <=> 1-(5'-Phosphoribosyl)-5-formamido-4-imidazolecarboxamide. IMP + H2O <=> 1-(5'-Phosphoribosyl)-5-formamido-4-imidazolecarboxamide (R01127, EC 3.5.4.10). Catalysed by phosphoribosylaminoimidazolecarboxamide formyltransferase / IMP cyclohydrolase: P9209_15675.
* IMP <=> Xanthosine 5'-phosphate. IMP + NAD+ + H2O <=> Xanthosine 5'-phosphate + NADH + H+ (R01130, EC 1.1.1.205). Catalysed by IMP dehydrogenase: guaB (P9209_11090), P9209_11095.
* Xanthosine 5'-phosphate <=> Xanthosine. Xanthosine 5'-phosphate + H2O <=> Xanthosine + Orthophosphate (R02719, EC 3.1.3.5). Catalysed by 5'-nucleotidase: P9209_08595.
* Xanthosine <=> Xanthine. Xanthosine + Orthophosphate <=> Xanthine + alpha-D-Ribose 1-phosphate (R02297, EC 2.4.2.1). Catalysed by purine-nucleoside phosphorylase: P9209_11510.
* L-Asparagine <=> L-Aspartate. L-Asparagine + H2O <=> L-Aspartate + Ammonia (R00485, EC 3.5.1.1). Catalysed by L-asparaginase: P9209_00785.
* Sulfate <=> Adenylyl sulfate. ATP + Sulfate <=> Diphosphate + Adenylyl sulfate (R00529, EC 2.7.7.4). Catalysed by bifunctional enzyme CysN/CysC: cysC (P9209_23005); sulfate adenylyltransferase subunit 2: cysD (P9209_02075), cysD (P9209_23010).
* Ethanol <=> Acetaldehyde. Ethanol + NADP+ <=> Acetaldehyde + NADPH + H+ (R00746, EC 1.1.1.2). Catalysed by alcohol dehydrogenase (NADP+): P9209_09070.
* Ethanol <=> Acetaldehyde. Ethanol + NAD+ <=> Acetaldehyde + NADH + H+ (R00754, EC 1.1.1.1). Catalysed by alcohol dehydrogenase: P9209_05610; S-(hydroxymethyl)glutathione dehydrogenase / alcohol dehydrogenase: P9209_07170, P9209_14715.
* L-Leucine <=> 4-Methyl-2-oxopentanoate. L-Leucine + 2-Oxoglutarate <=> 4-Methyl-2-oxopentanoate + L-Glutamate (R01090, EC 2.6.1.42). Catalysed by branched-chain amino acid aminotransferase: P9209_08435, P9209_15055.
* Butanoyl-CoA <=> Crotonoyl-CoA. Butanoyl-CoA + FAD <=> FADH2 + Crotonoyl-CoA (R01175, EC 1.3.8.7). Catalysed by acyl-CoA dehydrogenase: P9209_03000, P9209_10005, P9209_12425, P9209_22035.
* alpha-D-Glucose <=> beta-D-Glucose (R01602, EC 5.1.3.3). Catalysed by aldose 1-epimerase: P9209_01720.
* beta-D-Glucose <=> beta-D-Glucose 6-phosphate. ATP + beta-D-Glucose <=> ADP + beta-D-Glucose 6-phosphate (R01600, EC 2.7.1.2). Catalysed by glucokinase: P9209_07460, P9209_15230.
* beta-D-Glucose <=> beta-D-Glucose 6-phosphate. Polyphosphate + beta-D-Glucose <=> Polyphosphate + beta-D-Glucose 6-phosphate (R02187, EC 2.7.1.63). Catalysed by polyphosphate glucokinase: P9209_21190.
* Apo-[acyl-carrier protein] <=> Acyl-carrier protein. CoA + Apo-[acyl-carrier protein] <=> Adenosine 3',5'-bisphosphate + Acyl-carrier protein (R01625, EC 2.7.8.7). Catalysed by holo-[acyl-carrier protein] synthase: P9209_13560.
* alpha-D-Glucose <=> alpha-D-Glucose 6-phosphate. ATP + alpha-D-Glucose <=> ADP + alpha-D-Glucose 6-phosphate (R01786, EC 2.7.1.2). Catalysed by glucokinase: P9209_07460, P9209_15230.
* alpha-D-Glucose <=> alpha-D-Glucose 6-phosphate. Polyphosphate + alpha-D-Glucose <=> Polyphosphate + alpha-D-Glucose 6-phosphate (R02189, EC 2.7.1.63). Catalysed by polyphosphate glucokinase: P9209_21190.
* N-Acetylornithine <=> N-Acetyl-L-glutamate 5-semialdehyde. N-Acetylornithine + 2-Oxoglutarate <=> N-Acetyl-L-glutamate 5-semialdehyde + L-Glutamate (R02283, EC 2.6.1.11). Catalysed by acetylornithine/N-succinyldiaminopimelate aminotransferase: P9209_17845.
* Prunasin <=> Mandelonitrile. Prunasin + H2O <=> Mandelonitrile + D-Glucose (R02558, EC 3.2.1.21). Catalysed by beta-glucosidase: P9209_13985, P9209_27040.
* Long-chain alcohol <=> Wax ester. Long-chain acyl-CoA + Long-chain alcohol <=> CoA + Wax ester (R13459, EC 2.3.1.75). Catalysed by wax synthase / diacylglycerol O-acyltransferase: P9209_07625.
* (R,R)-Butane-2,3-diol <=> (R)-Acetoin. (R,R)-Butane-2,3-diol + NAD+ <=> (R)-Acetoin + NADH + H+ (R02946, EC 1.1.1.4). Catalysed by (R,R)-butanediol dehydrogenase / meso-butanediol dehydrogenase / diacetyl reductase: P9209_05465, P9209_07230, P9209_25280.
* Prunasin <=> Amygdalin. Prunasin + D-Glucose <=> Amygdalin + H2O (R02985, EC 3.2.1.21). Catalysed by beta-glucosidase: P9209_13985, P9209_27040.
* (S)-3-Hydroxybutanoyl-CoA <=> Crotonoyl-CoA. (S)-3-Hydroxybutanoyl-CoA <=> Crotonoyl-CoA + H2O (R03026, EC 4.2.1.17). Catalysed by enoyl-CoA hydratase: P9209_23090, P9209_24820.
* (S)-2-Methylbutanoyl-CoA <=> 2-Methylbut-2-enoyl-CoA. (S)-2-Methylbutanoyl-CoA + Acceptor <=> 2-Methylbut-2-enoyl-CoA + Reduced acceptor (R03172, EC 1.3.8.5, 1.3.8.7). Catalysed by acyl-CoA dehydrogenase: P9209_03000, P9209_10005, P9209_12425, P9209_22035; short-chain 2-methylacyl-CoA dehydrogenase: P9209_10360.
* 5'-Phosphoribosylglycinamide <=> 5'-Phosphoribosyl-N-formylglycinamide. 10-Formyltetrahydrofolate + 5'-Phosphoribosylglycinamide <=> Tetrahydrofolate + 5'-Phosphoribosyl-N-formylglycinamide (R04325, EC 2.1.2.2). Catalysed by phosphoribosylglycinamide formyltransferase 1: purN (P9209_26385).
* 5'-Phosphoribosyl-N-formylglycinamide <=> 2-(Formamido)-N1-(5'-phosphoribosyl)acetamidine. ATP + 5'-Phosphoribosyl-N-formylglycinamide + L-Glutamine + H2O <=> ADP + Orthophosphate + 2-(Formamido)-N1-(5'-phosphoribosyl)acetamidine + L-Glutamate (R04463, EC 6.3.5.3). Catalysed by phosphoribosylformylglycinamidine synthase subunit PurS: purS (P9209_28265); phosphoribosylformylglycinamidine synthase subunit PurQ / glutaminase: purQ; phosphoribosylformylglycinamidine synthase subunit PurL: purL (P9209_28220).
* 2-(Formamido)-N1-(5'-phosphoribosyl)acetamidine <=> Aminoimidazole ribotide. ATP + 2-(Formamido)-N1-(5'-phosphoribosyl)acetamidine <=> ADP + Orthophosphate + Aminoimidazole ribotide (R04208, EC 6.3.3.1). Catalysed by phosphoribosylformylglycinamidine cyclo-ligase: purM (P9209_28145).
* Aminoimidazole ribotide <=> 5-Carboxyamino-1-(5-phospho-D-ribosyl)imidazole. ATP + Aminoimidazole ribotide + HCO3- <=> ADP + Orthophosphate + 5-Carboxyamino-1-(5-phospho-D-ribosyl)imidazole (R07404, EC 6.3.4.18). Catalysed by 5-(carboxyamino)imidazole ribonucleotide synthase: P9209_11775.
* 5-Carboxyamino-1-(5-phospho-D-ribosyl)imidazole <=> 1-(5-Phospho-D-ribosyl)-5-amino-4-imidazolecarboxylate (R07405, EC 5.4.99.18). Catalysed by 5-(carboxyamino)imidazole ribonucleotide mutase: purE (P9209_11780).
* 1-(5-Phospho-D-ribosyl)-5-amino-4-imidazolecarboxylate <=> 1-(5'-Phosphoribosyl)-5-amino-4-(N-succinocarboxamide)-imidazole. ATP + 1-(5-Phospho-D-ribosyl)-5-amino-4-imidazolecarboxylate + L-Aspartate <=> ADP + Orthophosphate + 1-(5'-Phosphoribosyl)-5-amino-4-(N-succinocarboxamide)-imidazole (R04591, EC 6.3.2.6). Catalysed by phosphoribosylaminoimidazole-succinocarboxamide synthase: P9209_28325.
* 1-(5'-Phosphoribosyl)-5-amino-4-(N-succinocarboxamide)-imidazole <=> 1-(5'-Phosphoribosyl)-5-amino-4-imidazolecarboxamide. 1-(5'-Phosphoribosyl)-5-amino-4-(N-succinocarboxamide)-imidazole <=> Fumarate + 1-(5'-Phosphoribosyl)-5-amino-4-imidazolecarboxamide (R04559, EC 4.3.2.2). Catalysed by adenylosuccinate lyase: purB (P9209_28545).
* 1-(5'-Phosphoribosyl)-5-amino-4-imidazolecarboxamide <=> 1-(5'-Phosphoribosyl)-5-formamido-4-imidazolecarboxamide. 10-Formyltetrahydrofolate + 1-(5'-Phosphoribosyl)-5-amino-4-imidazolecarboxamide <=> Tetrahydrofolate + 1-(5'-Phosphoribosyl)-5-formamido-4-imidazolecarboxamide (R04560, EC 2.1.2.3). Catalysed by phosphoribosylaminoimidazolecarboxamide formyltransferase / IMP cyclohydrolase: P9209_15675.
* 5'-Phosphoribosylglycinamide <=> 5'-Phosphoribosyl-N-formylglycinamide. Formate + ATP + 5'-Phosphoribosylglycinamide <=> ADP + Orthophosphate + 5'-Phosphoribosyl-N-formylglycinamide (R06974, EC 6.3.1.21). Catalysed by phosphoribosylglycinamide formyltransferase 2: purT (P9209_08550).
* (2S,3S)-3-Hydroxy-2-methylbutanoyl-CoA <=> 2-Methylbut-2-enoyl-CoA. (2S,3S)-3-Hydroxy-2-methylbutanoyl-CoA <=> 2-Methylbut-2-enoyl-CoA + H2O (R04204, EC 4.2.1.17). Catalysed by enoyl-CoA hydratase: P9209_23090, P9209_24820.
* 2-Octaprenyl-6-methoxy-1,4-benzoquinone <=> 2-Octaprenyl-3-methyl-6-methoxy-1,4-benzoquinone. 2-Octaprenyl-6-methoxy-1,4-benzoquinone + S-Adenosyl-L-methionine <=> 2-Octaprenyl-3-methyl-6-methoxy-1,4-benzoquinone + S-Adenosyl-L-homocysteine (R04990). Catalysed by demethylmenaquinone methyltransferase / 2-methoxy-6-polyprenyl-1,4-benzoquinol methylase: P9209_09770.
* meso-2,3-Butanediol <=> (S)-Acetoin. meso-2,3-Butanediol + NAD+ <=> (S)-Acetoin + NADH + H+ (R10504, EC 1.1.1.-). Catalysed by (R,R)-butanediol dehydrogenase / meso-butanediol dehydrogenase / diacetyl reductase: P9209_05465, P9209_07230, P9209_25280.
* Links Very-long-chain acyl-[acyl-carrier protein] and Very-long-chain trans-2-enoyl-[acyl-carrier protein]. Very-long-chain acyl-[acyl-carrier protein] + NAD+ <=> Very-long-chain trans-2-enoyl-[acyl-carrier protein] + NADH + H+ (R13265, EC 1.3.1.118). Catalysed by meromycolic acid enoyl-[acyl-carrier protein] reductase: fabI.
* Trehalose monomycolate <=> Trehalose dimycolate + alpha,alpha-Trehalose. 2 Trehalose monomycolate <=> alpha,alpha-Trehalose + Trehalose dimycolate (R13277, EC 2.3.1.122). Catalysed by diacylglycerol O-acyltransferase / trehalose O-mycolyltransferase / mycolyltransferase Ag85: P9209_08600, P9209_20770, P9209_27290.
* Enzyme N6-(dihydrolipoyl)lysine + NAD+ <=> Enzyme N6-(lipoyl)lysine + NADH + H+ (R07618, EC 1.8.1.4). Catalysed by dihydrolipoyl dehydrogenase: lpdA.
* Long-chain acyl-[acyl-carrier protein] + NAD+ <=> Long-chain trans-2-enoyl-[acyl-carrier protein] + NADH + H+ (R13261, EC 1.3.1.118). Catalysed by meromycolic acid enoyl-[acyl-carrier protein] reductase: fabI.

Other genes on the map
* egtC (P9209_25875): ergothioneine biosynthesis protein EgtC [K07008; EC 3.5.1.118]
* P9209_07030: ketoacyl-ACP synthase III [K11608; EC 2.3.1.301]

This pathway is Biosynthesis of secondary metabolites - Prescottella defluvii.
KEGG pathway pdef01110

Modules complete in this genome
* Cysteine biosynthesis, serine => cysteine (M00021)

Related pathways
* Glycolysis / Gluconeogenesis; Citrate cycle (TCA cycle); Pentose phosphate pathway; Ascorbate and aldarate metabolism; Ubiquinone and other terpenoid-quinone biosynthesis; Arginine biosynthesis; Purine metabolism; Alanine, aspartate and glutamate metabolism; Glycine, serine and threonine metabolism; Monobactam biosynthesis; Cysteine and methionine metabolism; Valine, leucine and isoleucine degradation; Valine, leucine and isoleucine biosynthesis; Lysine biosynthesis; Histidine metabolism; Tryptophan metabolism; Phenylalanine, tyrosine and tryptophan biosynthesis; Cyanoamino acid metabolism; Starch and sucrose metabolism; Streptomycin biosynthesis; Polyketide sugar unit biosynthesis; Glycerophospholipid metabolism; alpha-Linolenic acid metabolism; Glyoxylate and dicarboxylate metabolism; Butanoate metabolism; Riboflavin metabolism; Pantothenate and CoA biosynthesis; Porphyrin metabolism; Terpenoid backbone biosynthesis; Biosynthesis of vancomycin group antibiotics; Biosynthesis of enediyne antibiotics
